One subsystem of P3_A11 (Mvgnu/glyclact), a genome-scale metabolic model of an organism or community that the file does not name: 386 reactions and 314 genes (part 2 of 3).
The model file names no subsystems; reactions are grouped by the subsystem or pathway that their identifiers have in BiGG, VMH, KEGG or MetaCyc, so a group may be only a fragment of its pathway.

- D-Galactose [periplasm] + H+ [periplasm] -> D-Galactose [cytosol] + H+ [cytosol]. D-galactose transport in via proton symport (periplasm), encoded by BMIGEFGA_00833.
- D-Glucosamine 6-phosphate [periplasm] + 2 Phosphate [cytosol] -> D-Glucosamine 6-phosphate [cytosol] + 2 Phosphate [periplasm]. D-Glucosamine 6-phosphate transport via phosphate antiport (periplasm), encoded by BMIGEFGA_03106.
- D-Gluconate [periplasm] + H+ [periplasm] -> D-Gluconate [cytosol] + H+ [cytosol]. D-gluconate transport via proton symport, reversible (periplasm), encoded by BMIGEFGA_03094 or BMIGEFGA_03335 or BMIGEFGA_03350.
- D-Glucarate [periplasm] + H+ [periplasm] -> D-Glucarate [cytosol] + H+ [cytosol]. D-glucarate transport via proton symport, reversible (periplasm), encoded by BMIGEFGA_00714 or BMIGEFGA_01061 or BMIGEFGA_02858.
- D-Glucuronate [periplasm] + H+ [periplasm] -> D-Glucuronate [cytosol] + H+ [cytosol]. D-glucuronate transport via proton symport, reversible (periplasm), encoded by BMIGEFGA_01038 or BMIGEFGA_01313 or BMIGEFGA_01336 or BMIGEFGA_04070.
- ATP [cytosol] + D-Glucose [periplasm] + H2O [cytosol] -> ADP [cytosol] + D-Glucose [cytosol] + H+ [cytosol] + Phosphate [cytosol]. D-glucose transport via ABC system (periplasm) (EC 3.6.3.17), encoded by BMIGEFGA_00772 or (BMIGEFGA_00469 and BMIGEFGA_00470) or (BMIGEFGA_00469 and BMIGEFGA_00471) or (BMIGEFGA_00469 and BMIGEFGA_00470 and BMIGEFGA_00471).
- D-Glucose [periplasm] + H+ [periplasm] -> D-Glucose [cytosol] + H+ [cytosol]. D-glucose transport in via proton symport (periplasm), encoded by BMIGEFGA_00833.
- ATP [cytosol] + L-Glutamine [periplasm] + H2O [cytosol] -> ADP [cytosol] + L-Glutamine [cytosol] + H+ [cytosol] + Phosphate [cytosol]. L-glutamine transport via ABC system (periplasm) (EC 3.6.3.21), encoded by BMIGEFGA_01730 or (BMIGEFGA_01276 and BMIGEFGA_01277 and BMIGEFGA_01278).
- 4-Aminobutanoate [cytosol] + L-Glutamate [periplasm] <-> 4-Aminobutanoate [periplasm] + L-Glutamate [cytosol]. 4-aminobutyrate/glutamate antiport (periplasm), no gene assigned.
- ATP [cytosol] + L-Glutamate [periplasm] + H2O [cytosol] -> ADP [cytosol] + L-Glutamate [cytosol] + H+ [cytosol] + Phosphate [cytosol]. L-glutamate transport via ABC system (periplasm) (EC 3.6.3.21), encoded by BMIGEFGA_01729 or (BMIGEFGA_02631 and BMIGEFGA_02633 and BMIGEFGA_02634) or (BMIGEFGA_02633 and BMIGEFGA_02634 and BMIGEFGA_02635) or (BMIGEFGA_01210 and BMIGEFGA_01211 and BMIGEFGA_01212 and BMIGEFGA_01213) or (BMIGEFGA_02631 and BMIGEFGA_02633 and BMIGEFGA_02634 and BMIGEFGA_02635).
- L-Glutamate [periplasm] + H+ [periplasm] -> L-Glutamate [cytosol] + H+ [cytosol]. L-glutamate transport via proton symport, reversible (periplasm), encoded by BMIGEFGA_03714.
- D-Glyceraldehyde [periplasm] <-> D-Glyceraldehyde [cytosol]. Glyceraldehyde facilitated diffusion (periplasm), encoded by BMIGEFGA_03756.
- ATP [cytosol] + Glycerol 2-phosphate [periplasm] + H2O [cytosol] -> ADP [cytosol] + Glycerol 2-phosphate [cytosol] + H+ [cytosol] + Phosphate [cytosol]. Sn-Glycerol 2-phosphate transport via ABC system (periplasm), encoded by BMIGEFGA_03360 and BMIGEFGA_03361 and BMIGEFGA_03362 and BMIGEFGA_03363.
- ATP [cytosol] + Glycerol 3-phosphate [periplasm] + H2O [cytosol] -> ADP [cytosol] + Glycerol 3-phosphate [cytosol] + H+ [cytosol] + Phosphate [cytosol]. Sn-Glycerol 3-phosphate transport via ABC system (periplasm) (EC 3.6.3.20), encoded by (BMIGEFGA_00772 and BMIGEFGA_02157) or (BMIGEFGA_03360 and BMIGEFGA_03361 and BMIGEFGA_03362 and BMIGEFGA_03363).
- Glycerol 3-phosphate [periplasm] + Phosphate [cytosol] -> Glycerol 3-phosphate [cytosol] + Phosphate [periplasm]. Glycerol-3-phosphate : phosphate antiporter (periplasm), encoded by BMIGEFGA_00529.
- (R)-Glycerate [periplasm] + H+ [periplasm] -> (R)-Glycerate [cytosol] + H+ [cytosol]. D-glycerate transport via proton symport, reversible (periplasm), encoded by BMIGEFGA_00714 or BMIGEFGA_01061 or BMIGEFGA_02858.
- Glycolate [periplasm] + H+ [periplasm] -> Glycolate [cytosol] + H+ [cytosol]. Glycolate transport via proton symport, reversible (periplasm), encoded by BMIGEFGA_03191.
- Glycolate [periplasm] + Sodium [periplasm] -> Glycolate [cytosol] + Sodium [cytosol]. Glycolate transport via sodium symport (periplasm), encoded by BMIGEFGA_03711.
- Glycerol [cytosol] <-> Glycerol [periplasm]. Glycerol transport via channel (periplasm), encoded by BMIGEFGA_03756 (can also be spontaneous).
- Guanine [periplasm] + H+ [periplasm] -> Guanine [cytosol] + H+ [cytosol]. Guanine transport in via proton symport (periplasm), encoded by BMIGEFGA_03145.
- Guanine [periplasm] <-> Guanine [cytosol]. Guanine transport via diffusion (periplasm), encoded by BMIGEFGA_03706.
- L-gulonate [periplasm] + H+ [periplasm] -> L-gulonate [cytosol] + H+ [cytosol]. L-gulonate transport, no gene assigned.
- H2O [periplasm] <-> H2O [cytosol]. H2O transport via diffusion (periplasm), encoded by BMIGEFGA_01370 (can also be spontaneous).
- Hydrogen sulfide [cytosol] -> Hydrogen sulfide [periplasm]. H2s transport (periplasm), spontaneous (no gene).
- Hydrogen [periplasm] <-> Hydrogen [cytosol]. Hydrogen transport diffusion (periplasm), spontaneous (no gene).
- 3-hydroxycinnamic acid [periplasm] + H+ [periplasm] -> 3-hydroxycinnamic acid [cytosol] + H+ [cytosol]. 3-hydroxycinnamic acid transport via proton symport, reversible (periplasm), no gene assigned.
- ATP [cytosol] + H2O [cytosol] + L-Histidine [periplasm] -> ADP [cytosol] + H+ [cytosol] + L-Histidine [cytosol] + Phosphate [cytosol]. L-histidine transport via ABC system (periplasm) (EC 3.6.3.21), encoded by (BMIGEFGA_01954 and BMIGEFGA_02088) or (BMIGEFGA_00581 and BMIGEFGA_00582 and BMIGEFGA_00583 and BMIGEFGA_00584) or (BMIGEFGA_01210 and BMIGEFGA_01211 and BMIGEFGA_01212 and BMIGEFGA_01213).
- H+ [periplasm] + L-Histidine [periplasm] -> H+ [cytosol] + L-Histidine [cytosol]. L-histidine reversible transport via proton symport (periplasm), encoded by BMIGEFGA_02295 or BMIGEFGA_03386.
- H+ [periplasm] + L-Homoserine [cytosol] -> H+ [cytosol] + L-Homoserine [periplasm]. L-homoserineserine efflux via proton symport, encoded by BMIGEFGA_00056 or BMIGEFGA_01281 or BMIGEFGA_03980.
- 3-(3-hydroxy-phenyl)propionate [periplasm] + H+ [periplasm] -> 3-(3-hydroxy-phenyl)propionate [cytosol] + H+ [cytosol]. 3-(3-hydroxyphenyl)propionate transport via proton symport, reversible (periplasm), no gene assigned.
- Hypoxanthine [periplasm] <-> Hypoxanthine [cytosol]. Hypoxanthine transport (periplasm), encoded by BMIGEFGA_03706.
- Isocitrate [periplasm] -> Isocitrate [cytosol]. Isocitrate transport periplasm, no gene assigned.
- H+ [periplasm] + L-Idonate [periplasm] -> H+ [cytosol] + L-Idonate [cytosol]. L-idonate transport via proton symport, reversible (periplasm) (EC 3.6.3), no gene assigned.
- H+ [periplasm] + Indole [periplasm] -> H+ [cytosol] + Indole [cytosol]. Indole transport via proton symport, irreversible (periplasm), encoded by BMIGEFGA_02825 or BMIGEFGA_03119 or (BMIGEFGA_00956 and BMIGEFGA_01207) or (BMIGEFGA_01207 and BMIGEFGA_01208) or (BMIGEFGA_00956 and BMIGEFGA_01207 and BMIGEFGA_01208).
- H+ [periplasm] + Indole [periplasm] -> H+ [cytosol] + Indole [cytosol]. Indole transport via proton symport, reversible (periplasm), encoded by BMIGEFGA_01090.
- ATP [cytosol] + H2O [cytosol] + Isethionic acid [periplasm] -> ADP [cytosol] + H+ [cytosol] + Isethionic acid [cytosol] + Phosphate [cytosol]. Isethionate transport via ABC system (periplasm), encoded by BMIGEFGA_01427 or BMIGEFGA_02039 or BMIGEFGA_03237 or (BMIGEFGA_01424 and BMIGEFGA_01427) or (BMIGEFGA_01425 and BMIGEFGA_01427) or (BMIGEFGA_01424 and BMIGEFGA_01425 and BMIGEFGA_01427) or (BMIGEFGA_02945 and BMIGEFGA_02946 and BMIGEFGA_02947).
- L-alanine-D-glutamate [periplasm] + H+ [periplasm] -> L-alanine-D-glutamate [cytosol] + H+ [cytosol]. L-alanyl-D-glutamate transport in via proton symport (periplasm), encoded by BMIGEFGA_01783.
- L-alanine-L-glutamate [periplasm] + H+ [periplasm] -> L-alanine-L-glutamate [cytosol] + H+ [cytosol]. L-alanyl-L-glutamate transport in via proton symport (periplasm), encoded by BMIGEFGA_01783.
- L-Cysteate [periplasm] + ATP [cytosol] + H2O [cytosol] -> L-Cysteate [cytosol] + ADP [cytosol] + H+ [cytosol] + Phosphate [cytosol]. L-cysteate transport via ABC system (periplasm), no gene assigned.
- H+ [periplasm] + Lipoate [periplasm] -> H+ [cytosol] + Lipoate [cytosol]. Lipoate transport via proton symport (periplasm), no gene assigned.
- H+ [periplasm] + L-Lyxose [periplasm] -> H+ [cytosol] + L-Lyxose [cytosol]. L-Lyxose transport via proton symport (periplasm), encoded by BMIGEFGA_03774.
- H+ [periplasm] + L-Lactate [periplasm] -> H+ [cytosol] + L-Lactate [cytosol]. L-lactate reversible transport via proton symport (periplasm), encoded by BMIGEFGA_03191.
- 2 H+ [periplasm] + D-Malate [periplasm] -> 2 H+ [cytosol] + D-Malate [cytosol]. D-Malate transport via proton symport (2 H) (periplasm), encoded by BMIGEFGA_03438.
- ATP [cytosol] + H2O [cytosol] + Maltohexaose [periplasm] -> ADP [cytosol] + H+ [cytosol] + Maltohexaose [cytosol] + Phosphate [cytosol]. Maltohexaose transport via ABC system (periplasm), encoded by (BMIGEFGA_00772 and BMIGEFGA_03617 and BMIGEFGA_03619) or (BMIGEFGA_03617 and BMIGEFGA_03618 and BMIGEFGA_03619 and BMIGEFGA_03620).
- ATP [cytosol] + H2O [cytosol] + Maltopentaose [periplasm] -> ADP [cytosol] + H+ [cytosol] + Maltopentaose [cytosol] + Phosphate [cytosol]. Maltopentaose transport via ABC system (periplasm), encoded by (BMIGEFGA_00772 and BMIGEFGA_03617 and BMIGEFGA_03619) or (BMIGEFGA_03617 and BMIGEFGA_03618 and BMIGEFGA_03619 and BMIGEFGA_03620).
- ATP [cytosol] + H2O [cytosol] + Maltotriose [periplasm] -> ADP [cytosol] + H+ [cytosol] + Maltotriose [cytosol] + Phosphate [cytosol]. Maltotriose transport via ABC system (periplasm) (EC 3.6.3), encoded by (BMIGEFGA_00772 and BMIGEFGA_03617 and BMIGEFGA_03619) or (BMIGEFGA_03617 and BMIGEFGA_03618 and BMIGEFGA_03619 and BMIGEFGA_03620).
- ATP [cytosol] + H2O [cytosol] + Maltotetraose [periplasm] -> ADP [cytosol] + H+ [cytosol] + Maltotetraose [cytosol] + Phosphate [cytosol]. Maltotetraose transport via ABC system (periplasm) (EC 3.6.3), encoded by (BMIGEFGA_00772 and BMIGEFGA_03617 and BMIGEFGA_03619) or (BMIGEFGA_03617 and BMIGEFGA_03618 and BMIGEFGA_03619 and BMIGEFGA_03620).
- ATP [cytosol] + H2O [cytosol] + Maltose [periplasm] -> ADP [cytosol] + H+ [cytosol] + Maltose [cytosol] + Phosphate [cytosol]. Maltose transport via ABC system (periplasm) (EC 3.6.3.19), encoded by (BMIGEFGA_00772 and BMIGEFGA_03617 and BMIGEFGA_03619) or (BMIGEFGA_03617 and BMIGEFGA_03618 and BMIGEFGA_03619 and BMIGEFGA_03620).
- 2 H+ [periplasm] + L-Malate [periplasm] -> 2 H+ [cytosol] + L-Malate [cytosol]. Malate transport via proton symport (2 H) (periplasm), encoded by BMIGEFGA_03438.
- 3 H+ [periplasm] + L-Malate [periplasm] -> 3 H+ [cytosol] + L-Malate [cytosol]. Malate transport via proton symport (3 H) (periplasm), encoded by BMIGEFGA_00240 or BMIGEFGA_04154.
- D-Mannose 6-phosphate [periplasm] + 2 Phosphate [cytosol] -> D-Mannose 6-phosphate [cytosol] + 2 Phosphate [periplasm]. Mannose-6-phosphate transport via phosphate antiport (periplasm), encoded by BMIGEFGA_03106.
- Methanol [periplasm] <-> Methanol [cytosol]. Methanol reversible transport via diffusion (periplasm), spontaneous (no gene).
- ATP [cytosol] + H2O [cytosol] + D-Methionine [periplasm] -> ADP [cytosol] + H+ [cytosol] + D-Methionine [cytosol] + Phosphate [cytosol]. D-methionine transport via ABC system (periplasm), encoded by BMIGEFGA_02790 or (BMIGEFGA_02214 and BMIGEFGA_02216) or (BMIGEFGA_02789 and BMIGEFGA_03376) or (BMIGEFGA_02214 and BMIGEFGA_02215 and BMIGEFGA_02216) or (BMIGEFGA_02789 and BMIGEFGA_02790 and BMIGEFGA_02791).
- H+ [periplasm] + 1-O-methyl-Beta-D-glucuronate [periplasm] -> H+ [cytosol] + 1-O-methyl-Beta-D-glucuronate [cytosol]. 1-O-methyl-Beta-D-glucuronate transport via proton symport (periplasm), encoded by BMIGEFGA_00206.
- ATP [cytosol] + H2O [cytosol] + L-Methionine Sulfoxide [periplasm] -> ADP [cytosol] + H+ [cytosol] + L-Methionine Sulfoxide [cytosol] + Phosphate [cytosol]. L-methionine S-oxide transport via ABC system (periplasm), no gene assigned.
- ATP [cytosol] + H2O [cytosol] + L-methionine-R-sulfoxide [periplasm] -> ADP [cytosol] + H+ [cytosol] + L-methionine-R-sulfoxide [cytosol] + Phosphate [cytosol]. L-methionine R-oxide transport via ABC system (periplasm), no gene assigned.
- H+ [periplasm] + Magnesium [periplasm] -> H+ [cytosol] + Magnesium [cytosol]. Magnesium transport in via proton symport (periplasm), encoded by BMIGEFGA_02135.
- H+ [periplasm] + S-Methyl-L-methionine [periplasm] -> H+ [cytosol] + S-Methyl-L-methionine [cytosol]. S-methylmethionine permease (periplasm), encoded by BMIGEFGA_02966.
- ATP [cytosol] + H2O [cytosol] + Methanesulfonate [periplasm] -> ADP [cytosol] + H+ [cytosol] + Methanesulfonate [cytosol] + Phosphate [cytosol]. Methanesulfonate transport via ABC system (periplasm), encoded by BMIGEFGA_01427 or BMIGEFGA_02039 or BMIGEFGA_03237 or (BMIGEFGA_01424 and BMIGEFGA_01427) or (BMIGEFGA_01425 and BMIGEFGA_01427) or (BMIGEFGA_01424 and BMIGEFGA_01425 and BMIGEFGA_01427).
- M-Xylene [periplasm] <-> M-Xylene [cytosol]. Passive diffusion, no gene assigned.
- Nitrogen [periplasm] <-> Nitrogen [cytosol]. Nitrogen exchange, diffusion (periplasm), no gene assigned.
- Nicotinate [periplasm] -> Nicotinate [cytosol]. Nicotinic acid uptake (periplasm), no gene assigned.
- H+ [periplasm] + Ammonium [cytosol] -> H+ [cytosol] + Ammonium [periplasm]. Ammonia transport out via proton antiport, encoded by BMIGEFGA_00115.
- H+ [periplasm] + Potassium [periplasm] + Nickel [cytosol] -> H+ [cytosol] + Potassium [cytosol] + Nickel [periplasm]. Nickel transport out via antiport (periplasm), encoded by BMIGEFGA_00321.
- NMN [periplasm] -> NMN [cytosol]. NMN permease (periplasm), encoded by BMIGEFGA_01220.
- H+ [periplasm] + Nitrate [periplasm] -> H+ [cytosol] + Nitrate [cytosol]. Nitrate transport in via proton symport (periplasm), encoded by BMIGEFGA_02809.
- 2 H+ [periplasm] + Oxaloacetate [periplasm] -> 2 H+ [cytosol] + Oxaloacetate [cytosol]. Oxaloacetate transport via proton symport 2 H  periplasm, encoded by BMIGEFGA_03438.
- 2 H+ [periplasm] + Orotate [periplasm] -> 2 H+ [cytosol] + Orotate [cytosol]. Orotate transport via proton symport (2 H) (periplasm), encoded by BMIGEFGA_03438.
- ATP [cytosol] + H2O [cytosol] + 1,2-didodecanoyl-sn-glycerol 3-phosphate [cytosol] -> ADP [cytosol] + H+ [cytosol] + 1,2-didodecanoyl-sn-glycerol 3-phosphate [periplasm] + Phosphate [cytosol]. Phosphatidate transport via ABC system (n-C12:0, periplasm), encoded by BMIGEFGA_01405 or BMIGEFGA_02853.
- ATP [cytosol] + H2O [cytosol] + 1,2-ditetradecanoyl-sn-glycerol 3-phosphate [cytosol] -> ADP [cytosol] + H+ [cytosol] + 1,2-ditetradecanoyl-sn-glycerol 3-phosphate [periplasm] + Phosphate [cytosol]. Phosphatidate transport via ABC system (n-C14:0, periplasm), encoded by BMIGEFGA_01405 or BMIGEFGA_02853.
- ATP [cytosol] + H2O [cytosol] + 1,2-ditetradec-7-enoyl-sn-glycerol 3-phosphate [cytosol] -> ADP [cytosol] + H+ [cytosol] + 1,2-ditetradec-7-enoyl-sn-glycerol 3-phosphate [periplasm] + Phosphate [cytosol]. Phosphatidate transport via ABC system (n-C14:1, periplasm), encoded by BMIGEFGA_01405 or BMIGEFGA_02853.
- ATP [cytosol] + H2O [cytosol] + 1,2-dihexadecanoyl-sn-glycerol 3-phosphate [cytosol] -> ADP [cytosol] + H+ [cytosol] + 1,2-dihexadecanoyl-sn-glycerol 3-phosphate [periplasm] + Phosphate [cytosol]. Phosphatidate transport via ABC system (n-C16:0, periplasm), encoded by BMIGEFGA_01405 or BMIGEFGA_02853.
- ATP [cytosol] + H2O [cytosol] + 1,2-dihexadec-9-enoyl-sn-glycerol 3-phosphate [cytosol] -> ADP [cytosol] + H+ [cytosol] + 1,2-dihexadec-9-enoyl-sn-glycerol 3-phosphate [periplasm] + Phosphate [cytosol]. Phosphatidate transport via ABC system (n-C16:1, periplasm), encoded by BMIGEFGA_01405 or BMIGEFGA_02853.
- ATP [cytosol] + H2O [cytosol] + 1,2-dioctadecanoyl-sn-glycerol 3-phosphate [cytosol] -> ADP [cytosol] + H+ [cytosol] + 1,2-dioctadecanoyl-sn-glycerol 3-phosphate [periplasm] + Phosphate [cytosol]. Phosphatidate transport via ABC system (n-C18:0, periplasm), encoded by BMIGEFGA_01405 or BMIGEFGA_02853.
- ATP [cytosol] + H2O [cytosol] + 1,2-dioctadec-11-enoyl-sn-glycerol 3-phosphate [cytosol] -> ADP [cytosol] + H+ [cytosol] + 1,2-dioctadec-11-enoyl-sn-glycerol 3-phosphate [periplasm] + Phosphate [cytosol]. Phosphatidate transport via ABC system (n-C18:1, periplasm), encoded by BMIGEFGA_01405 or BMIGEFGA_02853.
- ATP [cytosol] + H2O [cytosol] + Phosphatidylethanolamine (didodecanoyl, n-C12:0) [cytosol] -> ADP [cytosol] + H+ [cytosol] + Phosphatidylethanolamine (didodecanoyl, n-C12:0) [periplasm] + Phosphate [cytosol]. Phosphatidylethanolamine transport via ABC system (n-C12:0, periplasm), encoded by BMIGEFGA_01405 or BMIGEFGA_02853.
- ATP [cytosol] + H2O [cytosol] + Phosphatidylethanolamine (ditetradecanoyl, n-C14:0) [cytosol] -> ADP [cytosol] + H+ [cytosol] + Phosphatidylethanolamine (ditetradecanoyl, n-C14:0) [periplasm] + Phosphate [cytosol]. Phosphatidylethanolamine transport via ABC system (n-C14:0, periplasm), encoded by BMIGEFGA_01405 or BMIGEFGA_02853.
- ATP [cytosol] + H2O [cytosol] + Phosphatidylethanolamine (ditetradec-7-enoyl, n-C14:1) [cytosol] -> ADP [cytosol] + H+ [cytosol] + Phosphatidylethanolamine (ditetradec-7-enoyl, n-C14:1) [periplasm] + Phosphate [cytosol]. Phosphatidylethanolamine transport via ABC system (n-C14:1, periplasm), encoded by BMIGEFGA_01405 or BMIGEFGA_02853.
- ATP [cytosol] + H2O [cytosol] + Phosphatidylethanolamine (dihexadecanoyl, n-C16:0) [cytosol] -> ADP [cytosol] + H+ [cytosol] + Phosphatidylethanolamine (dihexadecanoyl, n-C16:0) [periplasm] + Phosphate [cytosol]. Phosphatidylethanolamine transport via ABC system (n-C16:0, periplasm), encoded by BMIGEFGA_01405 or BMIGEFGA_02853.
- ATP [cytosol] + H2O [cytosol] + Phosphatidylethanolamine (dihexadec-9enoyl, n-C16:1) [cytosol] -> ADP [cytosol] + H+ [cytosol] + Phosphatidylethanolamine (dihexadec-9enoyl, n-C16:1) [periplasm] + Phosphate [cytosol]. Phosphatidylethanolamine transport via ABC system (n-C16:1, periplasm), encoded by BMIGEFGA_01405 or BMIGEFGA_02853.
- ATP [cytosol] + H2O [cytosol] + Phosphatidylethanolamine (dioctadecanoyl, n-C18:0) [cytosol] -> ADP [cytosol] + H+ [cytosol] + Phosphatidylethanolamine (dioctadecanoyl, n-C18:0) [periplasm] + Phosphate [cytosol]. Phosphatidylethanolamine transport via ABC system (n-C18:0, periplasm), encoded by BMIGEFGA_01405 or BMIGEFGA_02853.
- ATP [cytosol] + H2O [cytosol] + Phosphatidylethanolamine (dioctadec-11-enoyl, n-C18:1) [cytosol] -> ADP [cytosol] + H+ [cytosol] + Phosphatidylethanolamine (dioctadec-11-enoyl, n-C18:1) [periplasm] + Phosphate [cytosol]. Phosphatidylethanolamine transport via ABC system (n-C18:1, periplasm), encoded by BMIGEFGA_01405 or BMIGEFGA_02853.
- Phosphoenolpyruvate [periplasm] + Phosphate [cytosol] -> Phosphoenolpyruvate [cytosol] + Phosphate [periplasm]. Phosphoenolpyruvate phosphate antiporter periplasm, no gene assigned.
- N-Acetyl-D-glucosamine [periplasm] + Phosphoenolpyruvate [cytosol] -> N-Acetyl-D-glucosamine 6-phosphate [cytosol] + Pyruvate [cytosol]. N-Acetyl-D-glucosamine transport via PEP:Pyr PTS  (periplasm), encoded by (BMIGEFGA_03466 and BMIGEFGA_03467) or (BMIGEFGA_03466 and BMIGEFGA_04060) or (BMIGEFGA_01560 and BMIGEFGA_03466 and BMIGEFGA_03468) or (BMIGEFGA_01560 and BMIGEFGA_03466 and BMIGEFGA_03467 and BMIGEFGA_03468).
- N-Acetyl-D-mannosamine [periplasm] + Phosphoenolpyruvate [cytosol] -> N-Acetyl-D-mannosamine 6-phosphate [cytosol] + Pyruvate [cytosol]. N-acetyl-D-mannosamine transport via PTS  (periplasm), encoded by BMIGEFGA_03466 or (BMIGEFGA_00142 and BMIGEFGA_00143 and BMIGEFGA_00144 and BMIGEFGA_03466 and BMIGEFGA_03467).
- N-Acetylmuramate [periplasm] + Phosphoenolpyruvate [cytosol] -> N-acetylmuramate 6-phosphate [cytosol] + Pyruvate [cytosol]. N-acetylmuramate transport via PEP:Pyr PTS (periplasm), encoded by BMIGEFGA_03466 and BMIGEFGA_03467 and BMIGEFGA_03468.
- Arbutin [periplasm] + Phosphoenolpyruvate [cytosol] -> Arbutin 6-phosphate [cytosol] + Pyruvate [cytosol]. Arbutin transport via PEP:Pyr PTS (periplasm), encoded by (BMIGEFGA_00461 and BMIGEFGA_03466 and BMIGEFGA_03467) or (BMIGEFGA_00656 and BMIGEFGA_03466 and BMIGEFGA_03467) or (BMIGEFGA_00657 and BMIGEFGA_03466 and BMIGEFGA_03467).
- L-Ascorbate [periplasm] + Phosphoenolpyruvate [cytosol] -> L-ascorbate-6-phosphate [cytosol] + Pyruvate [cytosol]. L-ascorbate transport via PEP:Pyr PTS (periplasm), encoded by (BMIGEFGA_02596 and BMIGEFGA_02597 and BMIGEFGA_03466 and BMIGEFGA_03467) or (BMIGEFGA_02596 and BMIGEFGA_02597 and BMIGEFGA_02598 and BMIGEFGA_03466 and BMIGEFGA_03467).
- Cellobiose [extracellular space] + Phosphoenolpyruvate [cytosol] -> 6-Phospho-beta-D-glucosyl-(1,4)-D-glucose [cytosol] + Pyruvate [cytosol]. Cellobiose transport via PEPPyr PTS, encoded by BMIGEFGA_03737 or (BMIGEFGA_02673 and BMIGEFGA_04118) or (BMIGEFGA_03114 and BMIGEFGA_03737) or (BMIGEFGA_00656 and BMIGEFGA_03466 and BMIGEFGA_03467) or (BMIGEFGA_00762 and BMIGEFGA_01141 and BMIGEFGA_02673) or (BMIGEFGA_01141 and BMIGEFGA_02673 and BMIGEFGA_03504) or (BMIGEFGA_01141 and BMIGEFGA_02673 and BMIGEFGA_03111 and BMIGEFGA_03504) or (BMIGEFGA_01655 and BMIGEFGA_01656 and BMIGEFGA_01657 and BMIGEFGA_03466 and BMIGEFGA_03467).
- N,N'-diacetylchitobiose [periplasm] + Phosphoenolpyruvate [cytosol] -> Diacetylchitobiose-6-phosphate [cytosol] + Pyruvate [cytosol]. Chitobiose transport via PEP:Pyr PTS (periplasm), encoded by BMIGEFGA_03467 or (BMIGEFGA_01655 and BMIGEFGA_01656 and BMIGEFGA_01657 and BMIGEFGA_03466 and BMIGEFGA_03467).
- D-Fructose [periplasm] + Phosphoenolpyruvate [cytosol] -> D-Fructose 6-phosphate [cytosol] + Pyruvate [cytosol]. Fructose transport via PEP:Pyr PTS (f6p generating) (periplasm), encoded by BMIGEFGA_03466 or (BMIGEFGA_00142 and BMIGEFGA_00143 and BMIGEFGA_00144 and BMIGEFGA_03466 and BMIGEFGA_03467).
- D-Fructose [periplasm] + Phosphoenolpyruvate [cytosol] -> D-Fructose 1-phosphate [cytosol] + Pyruvate [cytosol]. D-fructose transport via PEP:Pyr PTS (periplasm), encoded by BMIGEFGA_00749 or BMIGEFGA_03466 or (BMIGEFGA_00482 and BMIGEFGA_00484 and BMIGEFGA_03466 and BMIGEFGA_03467).
- Galactitol [periplasm] + Phosphoenolpyruvate [cytosol] -> Galactitol 1-phosphate [cytosol] + Pyruvate [cytosol]. Galactitol transport via PEP:Pyr PTS (periplasm), encoded by BMIGEFGA_03466 and BMIGEFGA_03467.
- D-Glucosamine [periplasm] + Phosphoenolpyruvate [cytosol] -> D-Glucosamine 6-phosphate [cytosol] + Pyruvate [cytosol]. D-glucosamine transport via PEP:Pyr PTS (periplasm), encoded by BMIGEFGA_03466 or (BMIGEFGA_00142 and BMIGEFGA_00143 and BMIGEFGA_00144 and BMIGEFGA_03466 and BMIGEFGA_03467).
- D-Glucose [periplasm] + Phosphoenolpyruvate [cytosol] -> D-Glucose 6-phosphate [cytosol] + Pyruvate [cytosol]. D-glucose transport via PEP:Pyr PTS (periplasm), encoded by BMIGEFGA_03466 or (BMIGEFGA_03466 and BMIGEFGA_03468) or (BMIGEFGA_01560 and BMIGEFGA_03466 and BMIGEFGA_03468) or (BMIGEFGA_03466 and BMIGEFGA_03467 and BMIGEFGA_03468) or (BMIGEFGA_01560 and BMIGEFGA_03466 and BMIGEFGA_03467 and BMIGEFGA_03468) or (BMIGEFGA_01796 and BMIGEFGA_03466 and BMIGEFGA_03467 and BMIGEFGA_03468) or (BMIGEFGA_00142 and BMIGEFGA_00143 and BMIGEFGA_00144 and BMIGEFGA_03466 and BMIGEFGA_03467).
- Maltose [periplasm] + Phosphoenolpyruvate [cytosol] -> Maltose 6'-phosphate [cytosol] + Pyruvate [cytosol]. Maltose transport via PEP:Pyr PTS (periplasm), encoded by (BMIGEFGA_03466 and BMIGEFGA_03468) or (BMIGEFGA_03466 and BMIGEFGA_03467 and BMIGEFGA_03468) or (BMIGEFGA_01796 and BMIGEFGA_03466 and BMIGEFGA_03467 and BMIGEFGA_03468).
- 2(alpha-D-Mannosyl)-D-glycerate [periplasm] + Phosphoenolpyruvate [cytosol] -> 2(alpha-D-Mannosyl-6-phosphate)-D-glycerate [cytosol] + Pyruvate [cytosol]. 2-O-alpha-mannosyl-D-glycerate transport via PEP:Pyr PTS (periplasm), encoded by BMIGEFGA_03466 and BMIGEFGA_03467 and BMIGEFGA_04022.
- D-Mannose [periplasm] + Phosphoenolpyruvate [cytosol] -> D-Mannose 6-phosphate [cytosol] + Pyruvate [cytosol]. D-mannose transport via PEP:Pyr PTS (periplasm), encoded by BMIGEFGA_03466 or (BMIGEFGA_00142 and BMIGEFGA_00143 and BMIGEFGA_00144 and BMIGEFGA_03466 and BMIGEFGA_03467).
- D-Mannitol [periplasm] + Phosphoenolpyruvate [cytosol] -> D-Mannitol 1-phosphate [cytosol] + Pyruvate [cytosol]. Mannitol transport via PEP:Pyr PTS (periplasm), encoded by BMIGEFGA_03466 or (BMIGEFGA_00572 and BMIGEFGA_03466 and BMIGEFGA_03467) or (BMIGEFGA_03195 and BMIGEFGA_03466 and BMIGEFGA_03467) or (BMIGEFGA_00642 and BMIGEFGA_00643 and BMIGEFGA_00644 and BMIGEFGA_03466 and BMIGEFGA_03467).
- Phosphoenolpyruvate [cytosol] + D-Sorbitol [periplasm] -> Pyruvate [cytosol] + D-Sorbitol 6-phosphate [cytosol]. D-sorbitol transport via PEP:Pyr PTS (periplasm), encoded by BMIGEFGA_00642 and BMIGEFGA_00643 and BMIGEFGA_00644 and BMIGEFGA_03466 and BMIGEFGA_03467.
- Phosphoenolpyruvate [cytosol] + Sucrose [periplasm] -> Pyruvate [cytosol] + Sucrose 6-phosphate [cytosol]. Sucrose transport via PEP:Pyr  (periplasm), encoded by BMIGEFGA_03466 and BMIGEFGA_03467 and BMIGEFGA_03468.
- Phosphoenolpyruvate [cytosol] + D-Tagatose [periplasm] -> Pyruvate [cytosol] + D-Tagatose-1-phosphate [cytosol]. D Tagatose transport via PEPPyr PTS periplasm, encoded by BMIGEFGA_03467.
- Phosphoenolpyruvate [cytosol] + Trehalose [periplasm] -> Pyruvate [cytosol] + Alpha,alpha'-Trehalose 6-phosphate [cytosol]. Trehalose transport via PEP:Pyr PTS (periplasm) (EC 2.7.1.69), encoded by BMIGEFGA_03088 or (BMIGEFGA_02527 and BMIGEFGA_03466 and BMIGEFGA_03468) or (BMIGEFGA_03466 and BMIGEFGA_03467 and BMIGEFGA_03468) or (BMIGEFGA_02527 and BMIGEFGA_03466 and BMIGEFGA_03467 and BMIGEFGA_03468).
- ATP [cytosol] + H2O [cytosol] + Phosphatidylglycerol (didodecanoyl, n-C12:0) [cytosol] -> ADP [cytosol] + H+ [cytosol] + Phosphatidylglycerol (didodecanoyl, n-C12:0) [periplasm] + Phosphate [cytosol]. Phosphatidylglycerol transport via ABC system (n-C12:0, periplasm), encoded by BMIGEFGA_01405 or BMIGEFGA_02853.
- ATP [cytosol] + H2O [cytosol] + Phosphatidylglycerol (ditetradecanoyl, n-C14:0) [cytosol] -> ADP [cytosol] + H+ [cytosol] + Phosphatidylglycerol (ditetradecanoyl, n-C14:0) [periplasm] + Phosphate [cytosol]. Phosphatidylglycerol transport via ABC system (n-C14:0, periplasm), encoded by BMIGEFGA_01405 or BMIGEFGA_02853.
- ATP [cytosol] + H2O [cytosol] + Phosphatidylglycerol (ditetradec-7-enoyl, n-C14:1) [cytosol] -> ADP [cytosol] + H+ [cytosol] + Phosphatidylglycerol (ditetradec-7-enoyl, n-C14:1) [periplasm] + Phosphate [cytosol]. Phosphatidylglycerol transport via ABC system (n-C14:1, periplasm), encoded by BMIGEFGA_01405 or BMIGEFGA_02853.
- ATP [cytosol] + H2O [cytosol] + Phosphatidylglycerol (dihexadecanoyl, n-C16:0) [cytosol] -> ADP [cytosol] + H+ [cytosol] + Phosphatidylglycerol (dihexadecanoyl, n-C16:0) [periplasm] + Phosphate [cytosol]. Phosphatidylglycerol transport via ABC system (n-C16:0, periplasm), encoded by BMIGEFGA_01405 or BMIGEFGA_02853.
- ATP [cytosol] + H2O [cytosol] + Phosphatidylglycerol (dihexadec-9-enoyl, n-C16:1) [cytosol] -> ADP [cytosol] + H+ [cytosol] + Phosphatidylglycerol (dihexadec-9-enoyl, n-C16:1) [periplasm] + Phosphate [cytosol]. Phosphatidylglycerol transport via ABC system (n-C16:1, periplasm), encoded by BMIGEFGA_01405 or BMIGEFGA_02853.
- ATP [cytosol] + H2O [cytosol] + Phosphatidylglycerol (dioctadecanoyl, n-C18:0) [cytosol] -> ADP [cytosol] + H+ [cytosol] + Phosphatidylglycerol (dioctadecanoyl, n-C18:0) [periplasm] + Phosphate [cytosol]. Phosphatidylglycerol transport via ABC system (n-C18:0, periplasm), encoded by BMIGEFGA_01405 or BMIGEFGA_02853.
- ATP [cytosol] + H2O [cytosol] + Phosphatidylglycerol (dioctadec-11-enoyl, n-C18:1) [cytosol] -> ADP [cytosol] + H+ [cytosol] + Phosphatidylglycerol (dioctadec-11-enoyl, n-C18:1) [periplasm] + Phosphate [cytosol]. Phosphatidylglycerol transport via ABC system (n-C18:1, periplasm), encoded by BMIGEFGA_01405 or BMIGEFGA_02853.
- ATP [cytosol] + H2O [cytosol] + Phosphatidylglycerophosphate (didodecanoyl, n-C12:0) [cytosol] -> ADP [cytosol] + H+ [cytosol] + Phosphatidylglycerophosphate (didodecanoyl, n-C12:0) [periplasm] + Phosphate [cytosol]. Phosphatidylglycerophosphate transport via ABC system (n-C12:0, periplasm), encoded by BMIGEFGA_01405 or BMIGEFGA_02853.
- ATP [cytosol] + H2O [cytosol] + Phosphatidylglycerophosphate (ditetradecanoyl, n-C14:0) [cytosol] -> ADP [cytosol] + H+ [cytosol] + Phosphatidylglycerophosphate (ditetradecanoyl, n-C14:0) [periplasm] + Phosphate [cytosol]. Phosphatidylglycerophosphate transport via ABC system (n-C14:0, periplasm), encoded by BMIGEFGA_01405 or BMIGEFGA_02853.
- ATP [cytosol] + H2O [cytosol] + Phosphatidylglycerophosphate (ditetradec-7-enoyl, n-C14:1) [cytosol] -> ADP [cytosol] + H+ [cytosol] + Phosphatidylglycerophosphate (ditetradec-7-enoyl, n-C14:1) [periplasm] + Phosphate [cytosol]. Phosphatidylglycerophosphate transport via ABC system (n-C14:1, periplasm), encoded by BMIGEFGA_01405 or BMIGEFGA_02853.
- ATP [cytosol] + H2O [cytosol] + Phosphatidylglycerophosphate (dihexadecanoyl, n-C16:0) [cytosol] -> ADP [cytosol] + H+ [cytosol] + Phosphatidylglycerophosphate (dihexadecanoyl, n-C16:0) [periplasm] + Phosphate [cytosol]. Phosphatidylglycerophosphate transport via ABC system (n-C16:0, periplasm), encoded by BMIGEFGA_01405 or BMIGEFGA_02853.
- ATP [cytosol] + H2O [cytosol] + Phosphatidylglycerophosphate (dihexadec-9-enoyl, n-C16:1) [cytosol] -> ADP [cytosol] + H+ [cytosol] + Phosphatidylglycerophosphate (dihexadec-9-enoyl, n-C16:1) [periplasm] + Phosphate [cytosol]. Phosphatidylglycerophosphate transport via ABC system (n-C16:1, periplasm), encoded by BMIGEFGA_01405 or BMIGEFGA_02853.

Subsystem: Transport, Inner Membrane